NAD and NADP cofactor biosynthesis global in an organism or community that the file does not name
Subsystem of Opt171101_1.gapfilled (migp11/consistency-analysis), a genome-scale metabolic model of an organism or community that the file does not name. It holds 14 reactions and 12 genes.

1. ATP:N-ribosylnicotinamide 5'-phosphotransferase, EC 2.7.1.22
   ATP + N-Ribosylnicotinamide <-> Nicotinamide ribonucleotide + ADP  (cytosol)
   Genes: MODULAR_GAPFILLING

2. ATP:nicotinamide-nucleotide adenylyltransferase, EC 2.7.7.1, 2.7.7.18
   ATP + Nicotinamide ribonucleotide <-> NAD + PPi  (cytosol)
   Genes: peg.1590

3. NMN permease
   Nicotinamide ribonucleotide [extracellular] <-> Nicotinamide ribonucleotide [cytosol]
   Genes: peg.1672

4. NAD kinase (dTTP), EC 2.7.1.23
   NAD + TTP <-> dTDP + NADP  (cytosol)
   Genes: peg.1005

5. L-aspartate oxidase, EC 1.4.3.16
   O2 + L-Aspartate -> H2O2 + H+ + Iminoaspartate  (cytosol)
   Genes: GAPFILLING

6. quinolinate synthase, EC 2.5.1.72
   Glycerone-phosphate + Iminoaspartate -> 2 H2O + Phosphate + Quinolinate + H+  (cytosol)
   Genes: GAPFILLING

7. Nicotinate-nucleotide:pyrophosphate phosphoribosyltransferase, EC 2.4.2.19
   PRPP + Quinolinate + 2 H+ -> PPi + Nicotinate ribonucleotide + CO2  (cytosol)
   Genes: peg.2093

8. ATP:nicotinamide-nucleotide adenylyltransferase, EC 2.7.7.1, 2.7.7.18
   ATP + Nicotinate ribonucleotide -> Deamido-NAD + PPi  (cytosol)
   Genes: peg.1590

9. Deamino-NAD+:ammonia ligase (AMP-forming), EC 6.3.1.5, 6.3.5.1
   Deamido-NAD + NH3 + ATP -> PPi + AMP + NAD  (cytosol)
   Genes: peg.1275

10. N-Ribosylnicotinamide:orthophosphate ribosyltransferase, EC 2.4.2.1
   Phosphate + N-Ribosylnicotinamide <-> Ribose 1-phosphate + Nicotinamide  (cytosol)
   Genes: (peg.734) or (peg.738)

11. Nicotinamide amidohydrolase, EC 3.5.1.19, 3.5.1.4
   Nicotinamide + H2O -> NH3 + Niacin  (cytosol)
   Genes: peg.1437

12. Nicotinate D-ribonucleotide:pyrophosphate phosphoribosyltransferase, EC 2.4.2.11
   Niacin + PRPP + H+ -> PPi + Nicotinate ribonucleotide  (cytosol)
   Genes: peg.1276

13. ADPribose ribophosphohydrolase, EC 3.6.1.-, 3.6.1.13, 3.6.1.21
   ADPribose + H2O -> AMP + ribose-5-phosphate  (cytosol)
   Genes: peg.892

14. ATP:NAD+ 2'-phosphotransferase, EC 2.7.1.23
   NAD + ATP <-> NADP + ADP  (cytosol)
   Genes: peg.1005